One subsystem of 33010.11 (emmamglass/PATHGENN), a genome-scale metabolic model of Cutibacterium avidum: 7 reactions and 10 genes.
The model file names no subsystems; reactions are grouped by the subsystem or pathway that their identifiers have in BiGG, VMH, KEGG or MetaCyc, so a group may be only a fragment of its pathway.
The model names genes by KEGG entries, such as bbr:BB0342. These are probably homologs, not this organism's own genes.

1. primary_alcohol:NAD+ oxidoreductase, EC 1.1.1.1, 1.1.1.71
   1-Alcohol + NAD <=> RCHO + NADH + H+  (cytosol)
   Genes: bbr:BB0342 or bsm:BSM4216_0410 or kra:Krad_2224 or reh:H16_B1699

2. Aldehyde:NAD+ oxidoreductase, EC 1.2.1.3, 1.2.1.5
   H2O + NAD + RCHO <=> Fatty acid + NADH + 2 H+  (cytosol)
   Genes: sld:T261_0279

3. Butanoyl-CoA:oxygen 2-oxidoreductase, EC 1.3.3.6, 1.3.8.1, 1.3.99.-
   Butyryl-CoA + FAD <=> Crotonyl-CoA + FADH2  (cytosol)
   Genes: fnu:FN1424 or cdo:CDOO_09020 or doe:DENOEST_0759

4. Probable Enoyl-Coa Hydratase/Isomerase, EC 4.2.1.-, 4.2.1.17, 4.2.1.55
   H2O + Crotonyl-CoA <=> (S)-3-Hydroxybutyryl-CoA  (cytosol)
   Genes: dex:HWD60_13890 or pra:PALO_01520

5. Lauroyl-CoA:(acceptor) 2,3-oxidoreductase, EC 1.3.3.6, 1.3.99.-, 1.3.99.13
   FADH2 + (2E)-Dodecenoyl-CoA => Lauroyl-CoA + FAD  (cytosol)
   Genes: cdo:CDOO_09020

6. Octanoyl-CoA:oxygen 2-oxidoreductase, EC 1.3.3.6, 1.3.99.-, 1.3.99.13
   FADH2 + (2E)-Octenoyl-CoA => Octanoyl-CoA + FAD  (cytosol)
   Genes: cdo:CDOO_09020

7. Decanoyl-CoA:(acceptor) 2,3-oxidoreductase, EC 1.3.3.6, 1.3.99.-, 1.3.99.13
   FADH2 + (2E)-Decenoyl-CoA => Decanoyl-CoA + FAD  (cytosol)
   Genes: cdo:CDOO_09020

Genes: bbr:BB0342, bsm:BSM4216_0410, kra:Krad_2224, reh:H16_B1699, fnu:FN1424, cdo:CDOO_09020, doe:DENOEST_0759, dex:HWD60_13890, pra:PALO_01520, sld:T261_0279

Subsystem: Fatty Acid Degradation